SRR9206439.asm1 (Gibbons-Lab/2021_microbiome_course_data): Glycine, serine and threonine metabolism
Organism: an organism or community that the file does not name
6 reactions and 9 genes.
The model file names no subsystems; reactions are grouped by the subsystem or pathway that their identifiers have in BiGG, VMH, KEGG or MetaCyc, so a group may be only a fragment of its pathway.

- Choline + NADP+ → Betaine aldehyde + H+ + NADPH in the cytosol. CHOLD3, encoded by k141_2_89.
- Glycine + H+ + Lipoylprotein S2X → S Aminomethyldihydrolipoylprotein CH6NS2X + CO2 in the cytosol. Glycine-cleavage complex (EC 1.4.4.2), encoded by k141_106_130 or (k141_106_130 and k141_109_6) or (k141_106_130 and k141_17_4 and k141_59_72).
- 2-Oxobutanoate + CoA + NAD+ → CO2 + NADH + Propanoyl-CoA in the cytosol. 2-Oxobutanoate dehydrogenase, cytosolic, encoded by (k141_103_31 and k141_24_29) or (k141_24_29 and k141_59_72).
- L-Serine → 2-aminoprop-2-enoate + H2O + H+ in the cytosol. SERDA, encoded by k141_20_20.
- 2-aminoprop-2-enoate + H2O + H+ → Ammonium + Pyruvate in the cytosol. APDH, no gene assigned.
- L-Serine ⇌ D-Serine in the cytosol. Serine racemase (EC 5.1.1.10, 5.1.1.18), encoded by k141_71_40.